A KEGG organism pathway
Organism: Barnesiella viscericola (Prokaryotes > Bacteria > Bacteroidota > Barnesiella)
Genes are placed on KEGG's reference pathway by orthology. The organism may not use every step.
Only part of this genome's gene assignments is listed here. (part 2 of 5)

[Reaction sequence 14]
3. Dihydrolipoylprotein <=> Lipoylprotein. Dihydrolipoylprotein + NAD+ <=> Lipoylprotein + NADH + H+ (R03815, EC 1.8.1.4). Catalysed by dihydrolipoyl dehydrogenase: BARVI_01845.
4. From the substrate of step 2: Glycine + Tetrahydrofolate <=> Ammonia + 5,10-Methylenetetrahydrofolate. Glycine + Tetrahydrofolate + NAD+ <=> 5,10-Methylenetetrahydrofolate + Ammonia + CO2 + NADH + H+ (R01221, EC 1.4.1.27). Catalysed by glycine cleavage system P protein (glycine dehydrogenase) subunit 1: BARVI_01835; glycine cleavage system P protein (glycine dehydrogenase) subunit 2: BARVI_01840; dihydrolipoyl dehydrogenase: BARVI_01845; glycine cleavage system T protein (aminomethyltransferase): BARVI_01825.

[Reaction sequence 15]
1. 3-Methyl-2-oxobutanoic acid + Acetyl-CoA <=> alpha-Isopropylmalate. alpha-Isopropylmalate + CoA <=> Acetyl-CoA + 3-Methyl-2-oxobutanoic acid + H2O (R01213, EC 2.3.3.13). Catalysed by 2-isopropylmalate synthase: BARVI_00545.
2. alpha-Isopropylmalate => (2R,3S)-3-Isopropylmalate. alpha-Isopropylmalate <=> 2-Isopropylmaleate + H2O (R03968, EC 4.2.1.33). Catalysed by 3-isopropylmalate/(R)-2-methylmalate dehydratase large subunit: BARVI_00540; 3-isopropylmalate/(R)-2-methylmalate dehydratase small subunit: BARVI_00535. Then: (2R,3S)-3-Isopropylmalate <=> 2-Isopropylmaleate + H2O (R04001, EC 4.2.1.33). Catalysed by 3-isopropylmalate/(R)-2-methylmalate dehydratase large subunit: BARVI_00540; 3-isopropylmalate/(R)-2-methylmalate dehydratase small subunit: BARVI_00535.
3. (2R,3S)-3-Isopropylmalate <=> 4-Methyl-2-oxopentanoate. (2R,3S)-3-Isopropylmalate + NAD+ <=> (2S)-2-Isopropyl-3-oxosuccinate + NADH + H+ (R04426, EC 1.1.1.85). Catalysed by 3-isopropylmalate dehydrogenase: BARVI_00525. Then: 4-Methyl-2-oxopentanoate + CO2 <=> (2S)-2-Isopropyl-3-oxosuccinate (R01652). Non-enzymatic.

[Reaction sequence 16 (genes listed for only part of it)]
1. Pyruvate + Thiamin diphosphate => 2-(alpha-Hydroxyethyl)thiamine diphosphate. Pyruvate + Thiamin diphosphate <=> 2-(alpha-Hydroxyethyl)thiamine diphosphate + CO2 (R00014, EC 2.2.1.6). Catalysed by acetolactate synthase I/II/III large subunit: BARVI_03490; acetolactate synthase I/III small subunit: BARVI_03495.
2. 2-(alpha-Hydroxyethyl)thiamine diphosphate + Enzyme N6-(lipoyl)lysine => [Dihydrolipoyllysine-residue acetyltransferase] S-acetyldihydrolipoyllysine + Thiamin diphosphate. Reaction R03270.
3. [Dihydrolipoyllysine-residue acetyltransferase] S-acetyldihydrolipoyllysine => Acetyl-CoA + Enzyme N6-(dihydrolipoyl)lysine. Reaction R02569.
  Alternative to steps 1-3: Pyruvate <=> Acetyl-CoA. Pyruvate + CoA + NAD+ <=> Acetyl-CoA + CO2 + NADH + H+ (R00209, EC 1.2.1.104). Catalysed by dihydrolipoyl dehydrogenase: BARVI_01845. Alternatively: 2 Reduced ferredoxin + Acetyl-CoA + CO2 + 2 H+ <=> 2 Oxidized ferredoxin + Pyruvate + CoA (R01196, EC 1.2.7.1, 1.2.7.11). Catalysed by 2-oxoglutarate/2-oxoacid ferredoxin oxidoreductase subunit alpha: BARVI_01690, BARVI_06625; 2-oxoglutarate/2-oxoacid ferredoxin oxidoreductase subunit beta: BARVI_01695, BARVI_06620; pyruvate-ferredoxin/flavodoxin oxidoreductase: BARVI_05475. Alternatively: Pyruvate + CoA + Oxidized flavodoxin <=> Acetyl-CoA + CO2 + Reduced flavodoxin (R10866, EC 1.2.8.1). Catalysed by pyruvate-ferredoxin/flavodoxin oxidoreductase: BARVI_05475.
4. Enzyme N6-(dihydrolipoyl)lysine <=> Enzyme N6-(lipoyl)lysine. Enzyme N6-(dihydrolipoyl)lysine + NAD+ <=> Enzyme N6-(lipoyl)lysine + NADH + H+ (R07618, EC 1.8.1.4). Catalysed by dihydrolipoyl dehydrogenase: BARVI_01845.

[Reaction sequence 17]
1. D-Glucose 1-phosphate <=> dTDP-glucose. dTTP + D-Glucose 1-phosphate <=> Diphosphate + dTDP-glucose (R02328, EC 2.7.7.24). Catalysed by glucose-1-phosphate thymidylyltransferase: BARVI_03140.
2. dTDP-glucose <=> dTDP-4-oxo-6-deoxy-D-glucose. dTDP-glucose <=> dTDP-4-oxo-6-deoxy-D-glucose + H2O (R06513, EC 4.2.1.46). Catalysed by dTDP-glucose 4,6-dehydratase: BARVI_03145.
3. dTDP-4-oxo-6-deoxy-D-glucose <=> dTDP-4-dehydro-beta-L-rhamnose (R06514, EC 5.1.3.13). Catalysed by dTDP-4-dehydrorhamnose 3,5-epimerase: BARVI_08250.
4. dTDP-4-dehydro-beta-L-rhamnose <=> dTDP-L-rhamnose. dTDP-L-rhamnose + NADP+ <=> dTDP-4-dehydro-beta-L-rhamnose + NADPH + H+ (R02777, EC 1.1.1.133). Catalysed by dTDP-4-dehydrorhamnose reductase: BARVI_04395.

[Reaction sequence 18]
1. 3-Phospho-D-glycerate <=> 3-Phosphonooxypyruvate. 3-Phospho-D-glycerate + NAD+ <=> 3-Phosphonooxypyruvate + NADH + H+ (R01513, EC 1.1.1.95). Catalysed by D-3-phosphoglycerate dehydrogenase / 2-oxoglutarate reductase: BARVI_04140.
2. 3-Phosphonooxypyruvate <=> O-Phospho-L-serine. O-Phospho-L-serine + 2-Oxoglutarate <=> 3-Phosphonooxypyruvate + L-Glutamate (R04173, EC 2.6.1.52). Catalysed by phosphoserine aminotransferase: BARVI_04135.
3. O-Phospho-L-serine <=> L-Serine. O-Phospho-L-serine + H2O <=> L-Serine + Orthophosphate (R00582, EC 3.1.3.3). Catalysed by phosphoserine phosphatase: BARVI_04375.

[Reaction sequence 19]
1. L-Glutamate <=> L-Glutamyl 5-phosphate. ATP + L-Glutamate <=> ADP + L-Glutamyl 5-phosphate (R00239, EC 2.7.2.11). Catalysed by glutamate 5-kinase: BARVI_08575.
2. L-Glutamyl 5-phosphate <=> L-Glutamate 5-semialdehyde. L-Glutamate 5-semialdehyde + Orthophosphate + NADP+ <=> L-Glutamyl 5-phosphate + NADPH + H+ (R03313, EC 1.2.1.41). Catalysed by glutamate-5-semialdehyde dehydrogenase: BARVI_08570.
3. L-Glutamate 5-semialdehyde <=> (S)-1-Pyrroline-5-carboxylate. L-Glutamate 5-semialdehyde <=> (S)-1-Pyrroline-5-carboxylate + H2O (R03314). Non-enzymatic.
4. (S)-1-Pyrroline-5-carboxylate <=> L-Proline. L-Proline + NADP+ <=> (S)-1-Pyrroline-5-carboxylate + NADPH + H+ (R01251, EC 1.5.1.2). Catalysed by pyrroline-5-carboxylate reductase: BARVI_09370.

[Reaction sequence 20]
1. Phosphatidate <=> CDP-diacylglycerol. CTP + Phosphatidate <=> Diphosphate + CDP-diacylglycerol (R01799, EC 2.7.7.41). Catalysed by phosphatidate cytidylyltransferase: BARVI_10770.
2. CDP-diacylglycerol <=> Phosphatidylserine. CDP-diacylglycerol + L-Serine <=> CMP + Phosphatidylserine (R01800, EC 2.7.8.8). Catalysed by CDP-diacylglycerol---serine O-phosphatidyltransferase: BARVI_04825.
3. Phosphatidylserine <=> Phosphatidylethanolamine. Phosphatidylserine <=> Phosphatidylethanolamine + CO2 (R02055, EC 4.1.1.65). Catalysed by phosphatidylserine decarboxylase: BARVI_04820.

[Reaction sequence 21]
1. D-Mannose 6-phosphate <=> 3-Deoxy-D-glycero-D-galacto-non-2-ulopyranosonate 9-phosphate. Phosphoenolpyruvate + D-Mannose 6-phosphate + H2O <=> 3-Deoxy-D-glycero-D-galacto-non-2-ulopyranosonate 9-phosphate + Orthophosphate (R11439, EC 2.5.1.132). Catalysed by 3-deoxy-D-glycero-D-galacto-nononate 9-phosphate synthase: BARVI_00420.
2. 3-Deoxy-D-glycero-D-galacto-non-2-ulopyranosonate 9-phosphate <=> 3-Deoxy-D-glycero-D-galacto-non-2-ulopyranosonate. 3-Deoxy-D-glycero-D-galacto-non-2-ulopyranosonate 9-phosphate + H2O <=> 3-Deoxy-D-glycero-D-galacto-non-2-ulopyranosonate + Orthophosphate (R11440, EC 3.1.3.103). Catalysed by 3-deoxy-D-glycero-D-galacto-nononate 9-phosphatase: BARVI_00425.
3. 3-Deoxy-D-glycero-D-galacto-non-2-ulopyranosonate <=> CMP-3-deoxy-D-glycero-D-galacto-non-2-ulopyranosonate. CTP + 3-Deoxy-D-glycero-D-galacto-non-2-ulopyranosonate <=> Diphosphate + CMP-3-deoxy-D-glycero-D-galacto-non-2-ulopyranosonate (R11441, EC 2.7.7.92). Catalysed by 3-deoxy-D-glycero-D-galacto-nononate cytidylyltransferase: BARVI_00415.

[Reaction sequence 22]
1. D-Fructose 6-phosphate <=> D-Mannose 6-phosphate. D-Mannose 6-phosphate <=> D-Fructose 6-phosphate (R00772, EC 5.3.1.8). Catalysed by mannose-6-phosphate isomerase: BARVI_01585.
2. D-Mannose 6-phosphate <=> D-Mannose 1-phosphate (R01818, EC 5.4.2.8). Catalysed by phosphomannomutase: BARVI_01515.
3. D-Mannose 1-phosphate <=> GDP-mannose. GTP + D-Mannose 1-phosphate <=> Diphosphate + GDP-mannose (R00885, EC 2.7.7.13). Catalysed by mannose-1-phosphate guanylyltransferase: BARVI_07460.

[Reaction sequence 23]
1. L-Serine <=> O-Acetyl-L-serine. L-Serine + Acetyl-CoA <=> O-Acetyl-L-serine + CoA (R00586, EC 2.3.1.30). Catalysed by serine O-acetyltransferase: BARVI_07560.
2. O-Acetyl-L-serine + Hydrogen sulfide <=> L-Cysteine. O-Acetyl-L-serine + Hydrogen sulfide <=> L-Cysteine + Acetate (R00897, EC 2.5.1.47). Catalysed by cysteine synthase: BARVI_00040.

[Reaction sequence 24]
1. Acetyl-CoA <=> Acetyl phosphate. Acetyl-CoA + Orthophosphate <=> CoA + Acetyl phosphate (R00230, EC 2.3.1.8). Catalysed by phosphate acetyltransferase: BARVI_10040.
2. Acetyl phosphate <=> Acetate. ATP + Acetate <=> ADP + Acetyl phosphate (R00315, EC 2.7.2.1). Catalysed by acetate kinase: BARVI_10035.

[Reaction sequence 25]
1. (S)-Malate <=> Pyruvate + CO2. (S)-Malate + NADP+ <=> Pyruvate + CO2 + NADPH + H+ (R00216, EC 1.1.1.40). Catalysed by malate dehydrogenase (oxaloacetate-decarboxylating)(NADP+): BARVI_12920.
2. Pyruvate <=> Phosphoenolpyruvate. ATP + Pyruvate + Orthophosphate <=> AMP + Phosphoenolpyruvate + Diphosphate (R00206, EC 2.7.9.1). Catalysed by pyruvate, orthophosphate dikinase: BARVI_00160.

[Reaction sequence 26]
1. GDP-mannose <=> GDP-4-dehydro-6-deoxy-D-mannose. GDP-mannose <=> GDP-4-dehydro-6-deoxy-D-mannose + H2O (R00888, EC 4.2.1.47). Catalysed by GDPmannose 4,6-dehydratase: BARVI_00450.
2. GDP-4-dehydro-6-deoxy-D-mannose <=> GDP-L-fucose. GDP-L-fucose + NADP+ <=> GDP-4-dehydro-6-deoxy-D-mannose + NADPH + H+ (R05692, EC 1.1.1.271). Catalysed by GDP-L-fucose synthase: BARVI_00455.

[Reaction sequence 27]
1. UDP-glucose <=> UDP-alpha-D-galactose (R00291, EC 5.1.3.2). Catalysed by UDP-glucose 4-epimerase: BARVI_08820.
2. UDP-alpha-D-galactose <=> UDP-alpha-D-galactofuranose (R00505, EC 5.4.99.9). Catalysed by UDP-galactopyranose mutase: BARVI_00370.

[Reaction sequence 28 (genes listed for only part of it)]
1. 5-Phospho-alpha-D-ribose 1-diphosphate + L-Glutamine <=> 5-Phosphoribosylamine. 5-Phosphoribosylamine + Diphosphate + L-Glutamate <=> L-Glutamine + 5-Phospho-alpha-D-ribose 1-diphosphate + H2O (R01072, EC 2.4.2.14). Catalysed by amidophosphoribosyltransferase: BARVI_00820, BARVI_02435.
2. 5-Phosphoribosylamine <=> 5'-Phosphoribosylglycinamide. ATP + 5-Phosphoribosylamine + Glycine <=> ADP + Orthophosphate + 5'-Phosphoribosylglycinamide (R04144, EC 6.3.4.13). Catalysed by phosphoribosylamine---glycine ligase: BARVI_07570.
3. 5'-Phosphoribosylglycinamide <=> 5'-Phosphoribosyl-N-formylglycinamide. 10-Formyltetrahydrofolate + 5'-Phosphoribosylglycinamide <=> Tetrahydrofolate + 5'-Phosphoribosyl-N-formylglycinamide (R04325, EC 2.1.2.2). Catalysed by phosphoribosylglycinamide formyltransferase 1: BARVI_06615. Alternatively: Formate + ATP + 5'-Phosphoribosylglycinamide <=> ADP + Orthophosphate + 5'-Phosphoribosyl-N-formylglycinamide (R06974, EC 6.3.1.21). Catalysed by phosphoribosylglycinamide formyltransferase 2: purT (BARVI_09495).
4. 5'-Phosphoribosyl-N-formylglycinamide <=> 2-(Formamido)-N1-(5'-phosphoribosyl)acetamidine. ATP + 5'-Phosphoribosyl-N-formylglycinamide + L-Glutamine + H2O <=> ADP + Orthophosphate + 2-(Formamido)-N1-(5'-phosphoribosyl)acetamidine + L-Glutamate (R04463, EC 6.3.5.3). Catalysed by phosphoribosylformylglycinamidine synthase: BARVI_02430.
5. 2-(Formamido)-N1-(5'-phosphoribosyl)acetamidine <=> Aminoimidazole ribotide. ATP + 2-(Formamido)-N1-(5'-phosphoribosyl)acetamidine <=> ADP + Orthophosphate + Aminoimidazole ribotide (R04208, EC 6.3.3.1). Catalysed by phosphoribosylformylglycinamidine cyclo-ligase: BARVI_10765.
6. Aminoimidazole ribotide <=> 5-Carboxyamino-1-(5-phospho-D-ribosyl)imidazole. Reaction R07404.
7. 5-Carboxyamino-1-(5-phospho-D-ribosyl)imidazole <=> 1-(5-Phospho-D-ribosyl)-5-amino-4-imidazolecarboxylate (R07405, EC 5.4.99.18). Catalysed by 5-(carboxyamino)imidazole ribonucleotide mutase: BARVI_07230.
8. 1-(5-Phospho-D-ribosyl)-5-amino-4-imidazolecarboxylate <=> 1-(5'-Phosphoribosyl)-5-amino-4-(N-succinocarboxamide)-imidazole. ATP + 1-(5-Phospho-D-ribosyl)-5-amino-4-imidazolecarboxylate + L-Aspartate <=> ADP + Orthophosphate + 1-(5'-Phosphoribosyl)-5-amino-4-(N-succinocarboxamide)-imidazole (R04591, EC 6.3.2.6). Catalysed by phosphoribosylaminoimidazole-succinocarboxamide synthase: BARVI_05745.
9. 1-(5'-Phosphoribosyl)-5-amino-4-(N-succinocarboxamide)-imidazole <=> 1-(5'-Phosphoribosyl)-5-amino-4-imidazolecarboxamide. 1-(5'-Phosphoribosyl)-5-amino-4-(N-succinocarboxamide)-imidazole <=> Fumarate + 1-(5'-Phosphoribosyl)-5-amino-4-imidazolecarboxamide (R04559, EC 4.3.2.2). Catalysed by adenylosuccinate lyase: BARVI_09035.
10. 1-(5'-Phosphoribosyl)-5-amino-4-imidazolecarboxamide <=> 1-(5'-Phosphoribosyl)-5-formamido-4-imidazolecarboxamide. 10-Formyltetrahydrofolate + 1-(5'-Phosphoribosyl)-5-amino-4-imidazolecarboxamide <=> Tetrahydrofolate + 1-(5'-Phosphoribosyl)-5-formamido-4-imidazolecarboxamide (R04560, EC 2.1.2.3). Catalysed by phosphoribosylaminoimidazolecarboxamide formyltransferase / IMP cyclohydrolase: BARVI_05065.
11. 1-(5'-Phosphoribosyl)-5-formamido-4-imidazolecarboxamide <=> IMP. IMP + H2O <=> 1-(5'-Phosphoribosyl)-5-formamido-4-imidazolecarboxamide (R01127, EC 3.5.4.10). Catalysed by phosphoribosylaminoimidazolecarboxamide formyltransferase / IMP cyclohydrolase: BARVI_05065.

[Reaction sequence 29 (genes listed for only part of it)]
1. beta-D-Glucose 6-phosphate <=> D-Glucono-1,5-lactone 6-phosphate. Reaction R02736 (BARVI_05100), as in step 1 of reaction sequence 8. Alternatively: Reaction R10907 (BARVI_05100), as in step 1 of reaction sequence 8.
2. D-Glucono-1,5-lactone 6-phosphate <=> 6-Phospho-D-gluconate. Reaction R02035 (BARVI_05105), as in step 2 of reaction sequence 8.
3. 6-Phospho-D-gluconate <=> D-Ribulose 5-phosphate. Reaction R01528 (BARVI_05095), as in step 3 of reaction sequence 8. Alternatively: Reaction R10221 (BARVI_05095), as in step 3 of reaction sequence 8.
4. D-Ribulose 5-phosphate <=> D-Xylulose 5-phosphate (R01529, EC 5.1.3.1). Catalysed by ribulose-phosphate 3-epimerase: BARVI_04195.
5. From the product of step 3: D-Ribulose 5-phosphate <=> D-Ribose 5-phosphate. D-Ribose 5-phosphate <=> D-Ribulose 5-phosphate (R01056, EC 5.3.1.6). Catalysed by ribose 5-phosphate isomerase B: BARVI_09270.
6. D-Ribose 5-phosphate + D-Xylulose 5-phosphate <=> Sedoheptulose 7-phosphate + D-Glyceraldehyde 3-phosphate. Sedoheptulose 7-phosphate + D-Glyceraldehyde 3-phosphate <=> D-Ribose 5-phosphate + D-Xylulose 5-phosphate (R01641, EC 2.2.1.1). Catalysed by transketolase: BARVI_05490.
7. Sedoheptulose 7-phosphate + D-Glyceraldehyde 3-phosphate <=> D-Erythrose 4-phosphate + D-Fructose 6-phosphate. Reaction R08575.
8. D-Erythrose 4-phosphate + D-Xylulose 5-phosphate <=> D-Fructose 6-phosphate + D-Glyceraldehyde 3-phosphate. D-Fructose 6-phosphate + D-Glyceraldehyde 3-phosphate <=> D-Erythrose 4-phosphate + D-Xylulose 5-phosphate (R01067, EC 2.2.1.1). Catalysed by transketolase: BARVI_05490.
9. D-Fructose 6-phosphate <=> alpha-D-Glucose 6-phosphate. Reaction R13199 (pgi), as in step 2 of reaction sequence 5.
10. alpha-D-Glucose 6-phosphate <=> beta-D-Glucose 6-phosphate (R02739, EC 5.3.1.9). Catalysed by glucose-6-phosphate isomerase: pgi.

[Reaction sequence 30 (genes listed for only part of it)]
1. UDP-N-acetyl-alpha-D-glucosamine <=> UDP-3-O-(3-hydroxytetradecanoyl)-N-acetylglucosamine. (3R)-3-Hydroxytetradecanoyl-[acyl-carrier protein] + UDP-N-acetyl-alpha-D-glucosamine <=> Acyl-carrier protein + UDP-3-O-(3-hydroxytetradecanoyl)-N-acetylglucosamine (R04567, EC 2.3.1.129). Catalysed by UDP-N-acetylglucosamine acyltransferase: BARVI_00975.
2. UDP-3-O-(3-hydroxytetradecanoyl)-N-acetylglucosamine <=> UDP-3-O-(3-hydroxytetradecanoyl)-D-glucosamine. UDP-3-O-(3-hydroxytetradecanoyl)-N-acetylglucosamine + H2O <=> UDP-3-O-(3-hydroxytetradecanoyl)-D-glucosamine + Acetate (R04587, EC 3.5.1.108). Catalysed by UDP-3-O-[3-hydroxymyristoyl] N-acetylglucosamine deacetylase / 3-hydroxyacyl-[acyl-carrier-protein] dehydratase: BARVI_00980.
3. UDP-3-O-(3-hydroxytetradecanoyl)-D-glucosamine <=> UDP-2,3-bis(3-hydroxytetradecanoyl)glucosamine. UDP-3-O-(3-hydroxytetradecanoyl)-D-glucosamine + (3R)-3-Hydroxytetradecanoyl-[acyl-carrier protein] <=> UDP-2,3-bis(3-hydroxytetradecanoyl)glucosamine + Acyl-carrier protein (R04550, EC 2.3.1.191). Catalysed by UDP-3-O-[3-hydroxymyristoyl] glucosamine N-acyltransferase: BARVI_00985.
4. UDP-2,3-bis(3-hydroxytetradecanoyl)glucosamine <=> Lipid X. UDP-2,3-bis(3-hydroxytetradecanoyl)glucosamine + H2O <=> UMP + Lipid X (R04549, EC 3.6.1.54). Catalysed by UDP-2,3-diacylglucosamine hydrolase: BARVI_09735.
5. UDP-2,3-bis(3-hydroxytetradecanoyl)glucosamine + Lipid X <=> Lipid A disaccharide. UDP-2,3-bis(3-hydroxytetradecanoyl)glucosamine + Lipid X <=> UDP + Lipid A disaccharide (R04606, EC 2.4.1.182). Catalysed by lipid-A-disaccharide synthase: BARVI_08605.
6. Lipid A disaccharide <=> 2,3,2'3'-Tetrakis(3-hydroxytetradecanoyl)-D-glucosaminyl-1,6-beta-D-glucosamine 1,4'-bisphosphate. ATP + Lipid A disaccharide <=> ADP + 2,3,2'3'-Tetrakis(3-hydroxytetradecanoyl)-D-glucosaminyl-1,6-beta-D-glucosamine 1,4'-bisphosphate (R04657, EC 2.7.1.130). Catalysed by tetraacyldisaccharide 4'-kinase: BARVI_03455.
7. 2,3,2'3'-Tetrakis(3-hydroxytetradecanoyl)-D-glucosaminyl-1,6-beta-D-glucosamine 1,4'-bisphosphate <=> 3-Deoxy-D-manno-octulosonyl-lipid IV(A). 2,3,2'3'-Tetrakis(3-hydroxytetradecanoyl)-D-glucosaminyl-1,6-beta-D-glucosamine 1,4'-bisphosphate + CMP-3-deoxy-D-manno-octulosonate <=> 3-Deoxy-D-manno-octulosonyl-lipid IV(A) + CMP (R04658, EC 2.4.99.12). Catalysed by 3-deoxy-D-manno-octulosonic-acid transferase: BARVI_10180.
8. 3-Deoxy-D-manno-octulosonyl-lipid IV(A) <=> KDO2-lipid IVA. 3-Deoxy-D-manno-octulosonyl-lipid IV(A) + CMP-3-deoxy-D-manno-octulosonate <=> KDO2-lipid IVA + CMP (R05074, EC 2.4.99.13). Catalysed by 3-deoxy-D-manno-octulosonic-acid transferase: BARVI_10180.
9. KDO2-lipid IVA <=> Lauroyl-KDO2-lipid IV(A). Dodecanoyl-[acyl-carrier protein] + KDO2-lipid IVA <=> Lauroyl-KDO2-lipid IV(A) + Acyl-carrier protein (R05146, EC 2.3.1.241). Catalysed by Kdo2-lipid IVA lauroyltransferase/acyltransferase: BARVI_09225.
10. Lauroyl-KDO2-lipid IV(A) <=> KDO2-lipid A. Reaction R05075.

[Reaction sequence 31 (genes listed for only part of it)]
1. GTP <=> 2,5-Diamino-6-(5-phospho-D-ribosylamino)pyrimidin-4(3H)-one. GTP + 4 H2O <=> Formate + 2,5-Diamino-6-(5-phospho-D-ribosylamino)pyrimidin-4(3H)-one + 2 Orthophosphate (R00425, EC 3.5.4.25). Catalysed by 3,4-dihydroxy 2-butanone 4-phosphate synthase / GTP cyclohydrolase II: BARVI_10055.
2. 2,5-Diamino-6-(5-phospho-D-ribosylamino)pyrimidin-4(3H)-one <=> 5-Amino-6-(5'-phosphoribosylamino)uracil. 2,5-Diamino-6-(5-phospho-D-ribosylamino)pyrimidin-4(3H)-one + H2O <=> 5-Amino-6-(5'-phosphoribosylamino)uracil + Ammonia (R03459, EC 3.5.4.26). Catalysed by diaminohydroxyphosphoribosylaminopyrimidine deaminase / 5-amino-6-(5-phosphoribosylamino)uracil reductase: BARVI_10965.
3. 5-Amino-6-(5'-phosphoribosylamino)uracil <=> 5-Amino-6-(5'-phospho-D-ribitylamino)uracil. 5-Amino-6-(5'-phospho-D-ribitylamino)uracil + NADP+ <=> 5-Amino-6-(5'-phosphoribosylamino)uracil + NADPH + H+ (R03458, EC 1.1.1.193). Catalysed by diaminohydroxyphosphoribosylaminopyrimidine deaminase / 5-amino-6-(5-phosphoribosylamino)uracil reductase: BARVI_10965.
4. 5-Amino-6-(5'-phospho-D-ribitylamino)uracil <=> 5-Amino-6-(1-D-ribitylamino)uracil. Reaction R07280.
5. New starting compound: D-Ribulose 5-phosphate <=> L-3,4-Dihydroxybutan-2-one 4-phosphate. D-Ribulose 5-phosphate <=> L-3,4-Dihydroxybutan-2-one 4-phosphate + Formate (R07281, EC 4.1.99.12). Catalysed by 3,4-dihydroxy 2-butanone 4-phosphate synthase / GTP cyclohydrolase II: BARVI_10055.
6. 5-Amino-6-(1-D-ribitylamino)uracil + L-3,4-Dihydroxybutan-2-one 4-phosphate <=> 6,7-Dimethyl-8-(D-ribityl)lumazine. 5-Amino-6-(1-D-ribitylamino)uracil + L-3,4-Dihydroxybutan-2-one 4-phosphate <=> 6,7-Dimethyl-8-(D-ribityl)lumazine + 2 H2O + Orthophosphate (R04457, EC 2.5.1.78). Catalysed by 6,7-dimethyl-8-ribityllumazine synthase: BARVI_07080.
7. 6,7-Dimethyl-8-(D-ribityl)lumazine <=> Riboflavin. 2 6,7-Dimethyl-8-(D-ribityl)lumazine <=> Riboflavin + 5-Amino-6-(1-D-ribitylamino)uracil (R00066, EC 2.5.1.9). Catalysed by riboflavin synthase: BARVI_03635.
8. Riboflavin <=> FMN. ATP + Riboflavin <=> ADP + FMN (R00549, EC 2.7.1.26). Catalysed by riboflavin kinase / FMN adenylyltransferase: BARVI_07150.
9. FMN <=> FAD. ATP + FMN <=> Diphosphate + FAD (R00161, EC 2.7.7.2). Catalysed by riboflavin kinase / FMN adenylyltransferase: BARVI_07150.

[Reaction sequence 32 (genes listed for only part of it)]
1. D-Glyceraldehyde 3-phosphate + Pyruvate <=> 1-Deoxy-D-xylulose 5-phosphate. Pyruvate + D-Glyceraldehyde 3-phosphate <=> 1-Deoxy-D-xylulose 5-phosphate + CO2 (R05636, EC 2.2.1.7). Catalysed by 1-deoxy-D-xylulose-5-phosphate synthase: BARVI_12825.
2. 1-Deoxy-D-xylulose 5-phosphate <=> 2-C-Methyl-D-erythritol 4-phosphate. 2-C-Methyl-D-erythritol 4-phosphate + NADP+ <=> 1-Deoxy-D-xylulose 5-phosphate + NADPH + H+ (R05688, EC 1.1.1.267). Catalysed by 1-deoxy-D-xylulose-5-phosphate reductoisomerase: BARVI_00510.
3. 2-C-Methyl-D-erythritol 4-phosphate <=> 4-(Cytidine 5'-diphospho)-2-C-methyl-D-erythritol. 2-C-Methyl-D-erythritol 4-phosphate + CTP <=> 4-(Cytidine 5'-diphospho)-2-C-methyl-D-erythritol + Diphosphate (R05633, EC 2.7.7.60). Catalysed by 2-C-methyl-D-erythritol 4-phosphate cytidylyltransferase: BARVI_09725.
4. 4-(Cytidine 5'-diphospho)-2-C-methyl-D-erythritol <=> 2-Phospho-4-(cytidine 5'-diphospho)-2-C-methyl-D-erythritol. 4-(Cytidine 5'-diphospho)-2-C-methyl-D-erythritol + ATP <=> 2-Phospho-4-(cytidine 5'-diphospho)-2-C-methyl-D-erythritol + ADP (R05634, EC 2.7.1.148). Catalysed by 4-diphosphocytidyl-2-C-methyl-D-erythritol kinase: BARVI_02845.
5. 2-Phospho-4-(cytidine 5'-diphospho)-2-C-methyl-D-erythritol <=> 2-C-Methyl-D-erythritol 2,4-cyclodiphosphate. 2-Phospho-4-(cytidine 5'-diphospho)-2-C-methyl-D-erythritol <=> 2-C-Methyl-D-erythritol 2,4-cyclodiphosphate + CMP (R05637, EC 4.6.1.12). Catalysed by 2-C-methyl-D-erythritol 2,4-cyclodiphosphate synthase: BARVI_10215.
6. 2-C-Methyl-D-erythritol 2,4-cyclodiphosphate <=> 1-Hydroxy-2-methyl-2-butenyl 4-diphosphate. 2-C-Methyl-D-erythritol 2,4-cyclodiphosphate + 2 Reduced ferredoxin <=> 1-Hydroxy-2-methyl-2-butenyl 4-diphosphate + H2O + 2 Oxidized ferredoxin (R08689, EC 1.17.7.1). Catalysed by (E)-4-hydroxy-3-methylbut-2-enyl-diphosphate synthase: BARVI_07235. Alternatively: 1-Hydroxy-2-methyl-2-butenyl 4-diphosphate + H2O + Oxidized flavodoxin <=> 2-C-Methyl-D-erythritol 2,4-cyclodiphosphate + Reduced flavodoxin (R10859, EC 1.17.7.3). Catalysed by (E)-4-hydroxy-3-methylbut-2-enyl-diphosphate synthase: BARVI_07235.
7. 1-Hydroxy-2-methyl-2-butenyl 4-diphosphate <=> Isopentenyl diphosphate. 1-Hydroxy-2-methyl-2-butenyl 4-diphosphate + 2 Reduced ferredoxin + 2 H+ <=> Isopentenyl diphosphate + 2 Oxidized ferredoxin + H2O (R05884, EC 1.17.7.4). Catalysed by 4-hydroxy-3-methylbut-2-en-1-yl diphosphate reductase: BARVI_05825.
8. Isopentenyl diphosphate <=> Dimethylallyl diphosphate. Reaction R01123.

[Reaction sequence 33 (genes listed for only part of it)]
1. Acetyl-CoA <=> Pyruvate. Reaction R01196 (BARVI_01690, BARVI_06625, BARVI_01695, BARVI_06620, BARVI_05475), as in the alternative to steps 1-3 of reaction sequence 16. Alternatively: Reaction R10866 (BARVI_05475), as in the alternative to steps 1-3 of reaction sequence 16.
2. Pyruvate <=> Phosphoenolpyruvate. Reaction R00206 (BARVI_00160), as in step 2 of reaction sequence 25.
3. Phosphoenolpyruvate <=> Oxaloacetate. Reaction R00345.
  Alternative to steps 2-3: Pyruvate <=> Oxaloacetate. ATP + Pyruvate + HCO3- <=> ADP + Orthophosphate + Oxaloacetate (R00344, EC 6.4.1.1). Catalysed by pyruvate carboxylase subunit B: BARVI_09810.
4. Oxaloacetate <=> (S)-Malate. (S)-Malate + NAD+ <=> Oxaloacetate + NADH + H+ (R00342, EC 1.1.1.37). Catalysed by malate dehydrogenase: BARVI_03165, BARVI_09515.
5. (S)-Malate <=> Fumarate. (S)-Malate <=> Fumarate + H2O (R01082, EC 4.2.1.2). Catalysed by fumarate hydratase, class I: BARVI_05725.
6. Fumarate <=> Succinate. Quinone + Succinate <=> Hydroquinone + Fumarate (R02164, EC 1.3.5.1). Catalysed by succinate dehydrogenase flavoprotein subunit: sdhA (BARVI_07655); succinate dehydrogenase iron-sulfur subunit: BARVI_07650; succinate dehydrogenase cytochrome b subunit: BARVI_07660.
7. Succinate <=> Succinyl-CoA. Reaction R00405.
8. Succinyl-CoA <=> 2-Oxoglutarate. 2 Reduced ferredoxin + Succinyl-CoA + CO2 + 2 H+ <=> 2 Oxidized ferredoxin + 2-Oxoglutarate + CoA (R01197, EC 1.2.7.11, 1.2.7.3). Catalysed by 2-oxoglutarate/2-oxoacid ferredoxin oxidoreductase subunit alpha: BARVI_01690, BARVI_06625; 2-oxoglutarate/2-oxoacid ferredoxin oxidoreductase subunit beta: BARVI_01695, BARVI_06620; 2-oxoglutarate ferredoxin oxidoreductase subunit gamma: BARVI_01700.
9. 2-Oxoglutarate <=> Isocitrate. Reaction R00267.
10. Isocitrate <=> cis-Aconitate. Reaction R01900.
11. cis-Aconitate <=> Citrate. Reaction R01325.
12. Citrate <=> (3S)-Citryl-CoA. Reaction R01322.
13. (3S)-Citryl-CoA <=> Oxaloacetate + Acetyl-CoA. Reaction R00354.

[Reaction sequence 34 (genes listed for only part of it)]
1. Chorismate <=> Isochorismate (R01717, EC 5.4.4.2). Catalysed by isochorismate synthase: BARVI_12765.
2. Isochorismate <=> 2-Succinyl-5-enolpyruvyl-6-hydroxy-3-cyclohexene-1-carboxylate. Isochorismate + 2-Oxoglutarate <=> 2-Succinyl-5-enolpyruvyl-6-hydroxy-3-cyclohexene-1-carboxylate + CO2 (R08165, EC 2.2.1.9). Catalysed by 2-succinyl-5-enolpyruvyl-6-hydroxy-3-cyclohexene-1-carboxylate synthase: BARVI_12770.
3. 2-Succinyl-5-enolpyruvyl-6-hydroxy-3-cyclohexene-1-carboxylate <=> (1R,6R)-6-Hydroxy-2-succinylcyclohexa-2,4-diene-1-carboxylate. Reaction R08166.
4. (1R,6R)-6-Hydroxy-2-succinylcyclohexa-2,4-diene-1-carboxylate <=> 2-Succinylbenzoate. 2-Succinylbenzoate + H2O <=> (1R,6R)-6-Hydroxy-2-succinylcyclohexa-2,4-diene-1-carboxylate (R04031, EC 4.2.1.113). Catalysed by o-succinylbenzoate synthase: BARVI_12780.
5. 2-Succinylbenzoate <=> 2-Succinylbenzoyl-CoA. ATP + 2-Succinylbenzoate + CoA <=> AMP + Diphosphate + 2-Succinylbenzoyl-CoA (R04030, EC 6.2.1.26). Catalysed by o-succinylbenzoate---CoA ligase: BARVI_12785.
6. 2-Succinylbenzoyl-CoA <=> 1,4-Dihydroxy-2-naphthoyl-CoA. 2-Succinylbenzoyl-CoA <=> 1,4-Dihydroxy-2-naphthoyl-CoA + H2O (R07263, EC 4.1.3.36). Catalysed by naphthoate synthase: BARVI_12775.
7. 1,4-Dihydroxy-2-naphthoyl-CoA <=> 1,4-Dihydroxy-2-naphthoate. Reaction R07262.
8. 1,4-Dihydroxy-2-naphthoate + all-trans-Polyprenyl diphosphate <=> Demethylmenaquinol. all-trans-Polyprenyl diphosphate + 1,4-Dihydroxy-2-naphthoate <=> Demethylmenaquinol + Diphosphate + CO2 (R10757, EC 2.5.1.74). Catalysed by 1,4-dihydroxy-2-naphthoate polyprenyltransferase: BARVI_03625.
9. Demethylmenaquinol <=> Menaquinol. Demethylmenaquinol + S-Adenosyl-L-methionine <=> Menaquinol + S-Adenosyl-L-homocysteine (R09736, EC 2.1.1.163). Catalysed by demethylmenaquinone methyltransferase / 2-methoxy-6-polyprenyl-1,4-benzoquinol methylase: BARVI_05740.

[Reaction sequence 35 (genes listed for only part of it)]
1. L-Aspartate <=> 4-Phospho-L-aspartate. Reaction R00480 (BARVI_01305, BARVI_06030), as in step 1 of reaction sequence 6.
2. 4-Phospho-L-aspartate <=> L-Aspartate 4-semialdehyde. Reaction R02291 (BARVI_08115), as in step 2 of reaction sequence 6.
3. L-Aspartate 4-semialdehyde <=> L-Homoserine. L-Homoserine + NAD+ <=> L-Aspartate 4-semialdehyde + NADH + H+ (R01773, EC 1.1.1.3). Catalysed by bifunctional aspartokinase / homoserine dehydrogenase 1: BARVI_06030. Alternatively: L-Homoserine + NADP+ <=> L-Aspartate 4-semialdehyde + NADPH + H+ (R01775, EC 1.1.1.3). Catalysed by bifunctional aspartokinase / homoserine dehydrogenase 1: BARVI_06030.
4. L-Homoserine <=> O-Succinyl-L-homoserine. Succinyl-CoA + L-Homoserine <=> CoA + O-Succinyl-L-homoserine (R01777, EC 2.3.1.46). Catalysed by homoserine O-succinyltransferase/O-acetyltransferase: BARVI_05135.
5. O-Succinyl-L-homoserine <=> L-Cystathionine. Reaction R03260.
6. From the product of step 3: L-Homoserine <=> O-Phospho-L-homoserine. Reaction R01771.
7. O-Phospho-L-homoserine <=> L-Cystathionine. Reaction R13363.
8. L-Cystathionine <=> L-Homocysteine. L-Cystathionine + H2O <=> L-Homocysteine + Ammonia + Pyruvate (R01286, EC 4.4.1.13). Catalysed by cysteine-S-conjugate beta-lyase: BARVI_02875.
9. L-Homocysteine <=> L-Methionine. 5-Methyltetrahydrofolate + L-Homocysteine <=> Tetrahydrofolate + L-Methionine (R00946, EC 2.1.1.13). Catalysed by 5-methyltetrahydrofolate--homocysteine methyltransferase: metH (BARVI_03100).

[Reaction sequence 36 (genes listed for only part of it)]
1. Malonyl-[acyl-carrier protein] <=> Malonyl-[acp] methyl ester. S-Adenosyl-L-methionine + Malonyl-[acyl-carrier protein] <=> S-Adenosyl-L-homocysteine + Malonyl-[acp] methyl ester (R09543, EC 2.1.1.197). Catalysed by malonyl-CoA O-methyltransferase: BARVI_01490.
2. Malonyl-[acp] methyl ester <=> 3-Ketoglutaryl-[acp] methyl ester. Malonyl-[acp] methyl ester + Malonyl-[acyl-carrier protein] <=> 3-Ketoglutaryl-[acp] methyl ester + CO2 + Acyl-carrier protein (R10115, EC 2.3.1.179). Catalysed by 3-oxoacyl-[acyl-carrier-protein] synthase II: BARVI_06975.
3. 3-Ketoglutaryl-[acp] methyl ester <=> 3-Hydroxyglutaryl-[acp] methyl ester. 3-Ketoglutaryl-[acp] methyl ester + NADPH + H+ <=> 3-Hydroxyglutaryl-[acp] methyl ester + NADP+ (R10116, EC 1.1.1.100). Catalysed by 3-oxoacyl-[acyl-carrier protein] reductase: BARVI_11365.
4. 3-Hydroxyglutaryl-[acp] methyl ester <=> Enoylglutaryl-[acp] methyl ester. Reaction R10117.
5. Enoylglutaryl-[acp] methyl ester <=> Glutaryl-[acp] methyl ester. Enoylglutaryl-[acp] methyl ester + NADPH + H+ <=> Glutaryl-[acp] methyl ester + NADP+ (R10118, EC 1.3.1.10). Catalysed by enoyl-[acyl-carrier protein] reductase I: BARVI_04715.

Name of this pathway: Metabolic pathways - Barnesiella viscericola
KEGG pathway bvs01100
